Fructose and mannose metabolism in Sphaerochaeta globosa (strain ATCC BAA-1886 / DSM 22777 / Buddy)
Subsystem of Path2Models BMID000000141639, a genome-scale metabolic model of Sphaerochaeta globosa (strain ATCC BAA-1886 / DSM 22777 / Buddy). It holds 19 reactions and 18 genes.
The model assigns no subsystems; reactions are grouped by the KEGG pathway of their KEGG reaction, so a group may be only a fragment of its pathway. Arrows are two-way because the pipeline did not curate directions.

reaction | equation | compartment | EC | gene rule | PMID
D-fructose-1,6-bisphosphate D-glyceraldehyde-3-phosphate-lyase (glycerone-phosphate-forming) | D-fructofuranose 1,6-bisphosphate(4-) ⇌ D-glyceraldehyde 3-phosphate + glycerone phosphate | intracellular | 4.1.2.13 | SpiBuddy_1890 | -
D-glyceraldehyde-3-phosphate aldose-ketose-isomerase | glycerone phosphate ⇌ D-glyceraldehyde 3-phosphate | intracellular | 5.3.1.1 | SpiBuddy_1434 | -
D-Fructose 1-phosphate D-glyceraldehyde-3-phosphate-lyase | D-glyceraldehyde + glycerone phosphate ⇌ D-fructofuranose 1-phosphate(2-) | intracellular | 4.1.2.13 | SpiBuddy_1890 | -
L-Fuculose-1-phosphate lactaldehyde-lyase | (S)-lactaldehyde + glycerone phosphate ⇌ L-fuculose 1-phosphate(2-) | intracellular | 4.1.2.17 | SpiBuddy_2949 | -
ATP:D-fructose-6-phosphate 1-phosphotransferase | H(+) + D-fructofuranose 1,6-bisphosphate(4-) + ADP ⇌ ATP + beta-D-fructofuranose 6-phosphate(2-) | intracellular | 2.7.1.11 | SpiBuddy_0581 or SpiBuddy_2912 | -
ATP:D-fructose 6-phosphotransferase | H(+) + ADP + beta-D-fructofuranose 6-phosphate(2-) ⇌ beta-D-fructofuranose + ATP | intracellular | 2.7.1.1, 2.7.1.4 | SpiBuddy_2075 or SpiBuddy_1917 | -
alpha-D-Glucose aldose-ketose-isomerase | alpha-D-glucose ⇌ beta-D-fructofuranose | intracellular | 5.3.1.5 | SpiBuddy_0908 | -
D-Mannitol-1-phosphate:NAD+ 5-oxidoreductase | H(+) + NADH(2-) + beta-D-fructofuranose 6-phosphate(2-) ⇌ NAD(+) + D-sorbitol-6-phosphate | intracellular | 1.1.1.140, 1.1.1.17 | SpiBuddy_0330 | -
D-mannose-6-phosphate aldose-ketose-isomerase | beta-D-fructofuranose 6-phosphate(2-) ⇌ D-mannopyranose 6-phosphate(2-) | intracellular | 5.3.1.8 | SpiBuddy_0582 or SpiBuddy_0871 | -
ATP:D-mannose 6-phosphotransferase | H(+) + D-mannopyranose 6-phosphate(2-) + ADP ⇌ D-mannopyranose + ATP | intracellular | 2.7.1.1, 2.7.1.7 | SpiBuddy_2075 | -
Protein-N(pai)-phosphohistidine:sugar N(pai)-phosphotransferase | 2 H(+) + D-mannopyranose 6-phosphate(2-) + Protein histidine ⇌ D-mannopyranose + Protein N(pi)-phospho-L-histidine | intracellular | 2.7.1.69 | SpiBuddy_2075 | -
D-mannose 6-phosphate 1,6-phosphomutase | alpha-D-mannose 1-phosphate(2-) ⇌ D-mannopyranose 6-phosphate(2-) | intracellular | 5.4.2.8 | SpiBuddy_1041 or SpiBuddy_1926 | -
diphosphate:D-fructose-6-phosphate 1-phosphotransferase | H(+) + D-fructofuranose 1,6-bisphosphate(4-) + phosphate ⇌ diphosphate(3-) + beta-D-fructofuranose 6-phosphate(2-) | intracellular | 2.7.1.90 | SpiBuddy_1761 or SpiBuddy_0581 or SpiBuddy_2912 | -
D-Fructose-1,6-bisphosphate 1-phosphohydrolase | H2O + D-fructofuranose 1,6-bisphosphate(4-) ⇌ beta-D-fructofuranose 6-phosphate(2-) + phosphate | intracellular | 3.1.3.11 | SpiBuddy_0581 or SpiBuddy_2912 | -
GTP:alpha-D-mannose-1-phosphate guanylyltransferase | H(+) + GTP + alpha-D-mannose 1-phosphate(2-) ⇌ diphosphate(3-) + GDP-alpha-D-mannose | intracellular | 2.7.7.13 | SpiBuddy_0461 | -
GDP:D-mannose-1-phosphate guanylyltransferase | H(+) + GDP-alpha-D-mannose + phosphate ⇌ H(+) + GDP(2-) + alpha-D-mannose 1-phosphate(2-) | intracellular | 2.7.7.22 | SpiBuddy_0461 | -
ATP:L-rhamnulose 1-phosphotransferase | H(+) + L-rhamnulose 1-phosphate(2-) + ADP ⇌ L-rhamnulose + ATP | intracellular | 2.7.1.5 | SpiBuddy_2220 | -
L-Rhamnose ketol-isomerase | L-rhamnulose ⇌ L-rhamnopyranose | intracellular | 5.3.1.14 | SpiBuddy_2235 | -
L-fucose aldose-ketose-isomerase | L-fuculose ⇌ L-fucose | intracellular | 5.3.1.25, 5.3.1.3 | SpiBuddy_2238 | -

Genes: SpiBuddy_1890, SpiBuddy_1434, SpiBuddy_0581, SpiBuddy_2912, SpiBuddy_0908, SpiBuddy_2075, SpiBuddy_1917, SpiBuddy_0330, SpiBuddy_0582, SpiBuddy_0871, SpiBuddy_1041, SpiBuddy_1926, SpiBuddy_0461, SpiBuddy_1761, SpiBuddy_2235, SpiBuddy_2220, SpiBuddy_2949, SpiBuddy_2238